282402.5 (emmamglass/ProbioticsAndWomensHealth): Sphingolipid metabolism
Organism: Prevotella multiformis
3 reactions and 10 genes.
The model file names no subsystems; reactions are grouped by the subsystem or pathway that their identifiers have in BiGG, VMH, KEGG or MetaCyc, so a group may be only a fragment of its pathway.
The model names genes by KEGG entries, such as rdp:RD2015_1133. These are probably homologs, not this organism's own genes.

reaction | equation | compartment | EC | gene rule | PMID
rxn33707_c: Digalactosylceramide galactohydrolase | Digalactosylceramide + H2O <=> beta D-Galactose + Cerebroside | cytosol | 3.2.1.22 | rdp:RD2015_1133 or pfus:ADJ77_05440 or pdn:HMPREF9137_0438 or poc:NCTC13071_01506 | -
rxn15443_c: Acylneuraminyl hydrolase | Cerebroside + 5-acetamido-3,5-dideoxy-D-glycero-beta-D-galacto-non-2-ulopyranosonate <=> GM4 + H2O | cytosol | 3.2.1.18 | pdn:HMPREF9137_1920 | -
rxn15402_c: R06099 | LacCer + H2O <=> Glucocerebroside + alpha-D-Galactose | cytosol | 3.2.1.23 | fmg:HYN48_03960 or lrs:PX52LOC_03356 or pdn:HMPREF9137_0566 or alus:STSP2_02529 or pdn:HMPREF9137_2183 | -

Genes: rdp:RD2015_1133, pfus:ADJ77_05440, pdn:HMPREF9137_0438, poc:NCTC13071_01506, pdn:HMPREF9137_1920, fmg:HYN48_03960, lrs:PX52LOC_03356, pdn:HMPREF9137_0566, alus:STSP2_02529, pdn:HMPREF9137_2183